CC4414_CarveMe_Model (pramotec/GSMN_chlamy): Tryptophan metabolism
Organism: an organism or community that the file does not name
4 reactions and 7 genes.
The model file names no subsystems; reactions are grouped by the subsystem or pathway that their identifiers have in BiGG, VMH, KEGG or MetaCyc, so a group may be only a fragment of its pathway.

reaction | equation | compartment | EC | gene rule | PMID
LTDCL: L-Tryptophan decarboxy-lyase | H+ + L-Tryptophan → CO2 + Tryptamine cytosol | cytosol | 4.1.1.28 | g17923_t1 | -
TRYPTAOX: Tryptamine:oxygen oxidoreductase(deaminating)(flavin-containing) | H2O + O2 + Tryptamine cytosol → Hydrogen peroxide + Indole 3 acetaldehyde + Ammonium | cytosol | 1.4.3.21, 1.4.3.22, 1.4.3.4, 1.4.3.5, 1.4.3.6, 1.5.3.17 | g16583_t1 or g19_t1 or g5195_t1 or g5445_t1 | -
ALDD20x: Aldehyde dehydrogenase (indole-3-acetaldehyde, NAD) | H2O + Indole 3 acetaldehyde + NAD+ → 2 H+ + Indole 3 acetate + NADH | cytosol | 1.2.1.3 | g4452_t1 | -
TRPTA: Tryptophan transaminase | 2-Oxoglutarate + L-Tryptophan ⇌ L-Glutamate + Indolepyruvate | cytosol | 2.6.1.27 | g8145_t1 | -

Genes: g4452_t1, g17923_t1, g8145_t1, g16583_t1, g19_t1, g5195_t1, g5445_t1